One subsystem of rBioNetDB (TheMEMOLab/SalmonMicrobialGenomeAtlas_SMGA), a genome-scale metabolic model of an organism or community that the file does not name: 122 reactions.
The model file names no subsystems; reactions are grouped by the subsystem or pathway that their identifiers have in BiGG, VMH, KEGG or MetaCyc, so a group may be only a fragment of its pathway.

1. Adenylate kinase, EC 2.7.4.3
   ATP C10H12N5O13P3 + AMP C10H12N5O7P <-> 2 ADP C10H12N5O10P2  (cytosol)

2. Adentylate kinase (GTP), EC 2.7.4.10, 2.7.4.4
   AMP C10H12N5O7P + GTP C10H12N5O14P3 <-> ADP C10H12N5O10P2 + GDP C10H12N5O11P2  (cytosol)

3. Adenylate cyclase, EC 4.6.1.1
   ATP C10H12N5O13P3 -> Diphosphate + CAMP C10H11N5O6P  (cytosol)

4. 3',5'-cyclic-nucleotide phosphodiesterase, EC 3.1.4.17, 3.1.4.53
   H2O + CAMP C10H11N5O6P -> H+ + AMP C10H12N5O7P  (cytosol)

5. ADPribose diphosphatase, EC 3.6.1.13
   H2O + ADPribose C15H21N5O14P2 -> 2 H+ + AMP C10H12N5O7P + Alpha-D-Ribose 5-phosphate  (cytosol)

6. IMPPH
   H2O + IMP C10H11N4O8P <-> Hypoxanthine + Alpha-D-Ribose 5-phosphate  (cytosol)

7. Hypoxanthine dehydrogenase, EC 1.17.1.4
   H2O + NAD+ + Hypoxanthine -> H+ + NADH + Xanthine  (cytosol)

8. Purine-nucleoside phosphorylase (Xanthosine), EC 2.4.2.-, 2.4.2.1
   Phosphate + Xanthosine <-> Xanthine + Alpha-D-Ribose 1-phosphate  (cytosol)

9. Purine-nucleoside phosphorylase (Adenosine), EC 2.4.2.1
   Phosphate + Adenosine <-> Adenine + Alpha-D-Ribose 1-phosphate  (cytosol)

10. Adenine deaminase, EC 3.5.4.2
   H+ + H2O + Adenine -> Ammonium + Hypoxanthine  (cytosol)

11. Hypoxanthine phosphoribosyltransferase (Hypoxanthine), EC 2.4.2.8
   Hypoxanthine + 5-Phospho-alpha-D-ribose 1-diphosphate -> Diphosphate + IMP C10H11N4O8P  (cytosol)

12. HXPRTr
   Diphosphate + IMP C10H11N4O8P <-> Hypoxanthine + 5-Phospho-alpha-D-ribose 1-diphosphate  (cytosol)

13. Purine-nucleoside phosphorylase (Inosine), EC 2.4.2.1, 2.4.2.15
   Phosphate + Inosine <-> Hypoxanthine + Alpha-D-Ribose 1-phosphate  (cytosol)

14. Purine-nucleoside phosphorylase (Deoxyinosine), EC 2.4.2.1, 2.4.2.4
   Phosphate + Deoxyinosine <-> 2-Deoxy-D-ribose 1-phosphate + Hypoxanthine  (cytosol)

15. Deoxyuridine phosphorylase, EC 2.4.2.1, 2.4.2.2, 2.4.2.3
   Phosphate + Deoxyuridine <-> 2-Deoxy-D-ribose 1-phosphate + Uracil  (cytosol)

16. Purine-nucleoside phosphorylase (Deoxyadenosine), EC 2.4.2.1
   Phosphate + Deoxyadenosine <-> 2-Deoxy-D-ribose 1-phosphate + Adenine  (cytosol)

17. Purine-nucleoside phosphorylase (Deoxyguanosine), EC 2.4.2.1, 2.4.2.4
   Phosphate + Deoxyguanosine <-> 2-Deoxy-D-ribose 1-phosphate + Guanine  (cytosol)

18. Thymidine phosphorylase, EC 2.4.2.2, 2.4.2.4
   Phosphate + Thymidine C10H14N2O5 <-> 2-Deoxy-D-ribose 1-phosphate + Thymine C5H6N2O2  (cytosol)

19. Guanine deaminase, EC 3.5.4.3
   H+ + H2O + Guanine -> Ammonium + Xanthine  (cytosol)

20. Xanthine phosphoribosyltransferase, EC 2.4.2.22, 2.4.2.8
   Xanthine + 5-Phospho-alpha-D-ribose 1-diphosphate -> Diphosphate + Xanthosine 5'-phosphate  (cytosol)

21. 5'-nucleotidase (XMP), EC 3.1.3.5
   H2O + Xanthosine 5'-phosphate -> Phosphate + Xanthosine  (cytosol)

22. Xanthosine hydrolase, EC 3.2.2.1
   H2O + Xanthosine -> Xanthine + D-Ribose  (cytosol)

23. Guanine phosphoribosyltransferase, EC 2.4.2.22, 2.4.2.7, 2.4.2.8
   5-Phospho-alpha-D-ribose 1-diphosphate + Guanine -> Diphosphate + GMP C10H12N5O8P  (cytosol)

24. Guanylate kinase (GMP:ATP), EC 2.7.4.8
   ATP C10H12N5O13P3 + GMP C10H12N5O8P <-> ADP C10H12N5O10P2 + GDP C10H12N5O11P2  (cytosol)

25. 5'-nucleotidase (GMP), EC 3.1.3.5
   H2O + GMP C10H12N5O8P -> Phosphate + Guanosine  (cytosol)

26. Guanosine kinase, EC 2.7.1.73
   ATP C10H12N5O13P3 + Guanosine -> H+ + ADP C10H12N5O10P2 + GMP C10H12N5O8P  (cytosol)

27. Purine-nucleoside phosphorylase (Guanosine), EC 2.4.2.1, 2.4.2.15
   Phosphate + Guanosine <-> Alpha-D-Ribose 1-phosphate + Guanine  (cytosol)

28. Pyrimidine-nucleoside phosphorylase (uracil), EC 2.4.2.2, 2.4.2.3
   Phosphate + Uridine <-> Alpha-D-Ribose 1-phosphate + Uracil  (cytosol)

29. UCCL
   H+ + ura5c <-> CO2 + Uracil  (cytosol)

30. Uracil phosphoribosyltransferase, EC 2.4.2.9
   5-Phospho-alpha-D-ribose 1-diphosphate + Uracil -> Diphosphate + UMP C9H11N2O9P  (cytosol)

31. Nucleoside diphosphatase  UDP, EC 3.1.3.2, 3.6.1.5, 3.6.1.6
   H2O + UDP C9H11N2O12P2 <-> H+ + Phosphate + UMP C9H11N2O9P  (cytosol)

32. 5'-nucleotidase (UMP), EC 3.1.3.5
   H2O + UMP C9H11N2O9P -> Phosphate + Uridine  (cytosol)

33. Uridine kinase  ATPUridine, EC 2.7.1.213, 2.7.1.48
   ATP C10H12N5O13P3 + Uridine -> H+ + ADP C10H12N5O10P2 + UMP C9H11N2O9P  (cytosol)

34. UMP kinase, EC 2.7.4.14, 2.7.4.22, 2.7.4.4
   ATP C10H12N5O13P3 + UMP C9H11N2O9P <-> ADP C10H12N5O10P2 + UDP C9H11N2O12P2  (cytosol)

35. Nucleoside-diphosphate kinase (ATP:UDP), EC 2.7.4.6
   ATP C10H12N5O13P3 + UDP C9H11N2O12P2 <-> ADP C10H12N5O10P2 + UTP C9H11N2O15P3  (cytosol)

36. A1PNT
   UTP C9H11N2O15P3 + blarab1p <-> Diphosphate + udparabns  (cytosol)

37. Nucleoside triphosphate pyrophosphorylase (utp), EC 3.6.1.8, 3.6.1.9
   H2O + UTP C9H11N2O15P3 -> H+ + Diphosphate + UMP C9H11N2O9P  (cytosol)

38. Ribonucleoside triphosphate reductase  UTP, EC 1.17.4.2
   UTP C9H11N2O15P3 + Reduced thioredoxin -> H2O + Oxidized thioredoxin + DUTP C9H11N2O14P3  (cytosol)

39. DUTP diphosphatase, EC 3.6.1.-, 3.6.1.23, 3.6.1.9
   H2O + DUTP C9H11N2O14P3 -> H+ + Diphosphate + DUMP C9H11N2O8P  (cytosol)

40. 5'-nucleotidase (dUMP), EC 3.1.3.5, 3.1.3.89
   H2O + DUMP C9H11N2O8P -> Phosphate + Deoxyuridine  (cytosol)

41. Deoxyuridine kinase (ATP:Deoxyuridine), EC 2.7.1.145, 2.7.1.21
   ATP C10H12N5O13P3 + Deoxyuridine -> H+ + ADP C10H12N5O10P2 + DUMP C9H11N2O8P  (cytosol)

42. Thymidylate synthase, EC 2.1.1.45
   5,10-Methylenetetrahydrofolate + DUMP C9H11N2O8P -> DTMP C10H13N2O8P + 7,8-Dihydrofolate  (cytosol)

43. DTMP kinase, EC 2.7.4.12, 2.7.4.13, 2.7.4.9
   ATP C10H12N5O13P3 + DTMP C10H13N2O8P -> ADP C10H12N5O10P2 + DTDP C10H13N2O11P2  (cytosol)

44. Nucleoside-diphosphate kinase (ATP:dTDP), EC 2.7.4.6
   ATP C10H12N5O13P3 + DTDP C10H13N2O11P2 <-> ADP C10H12N5O10P2 + DTTP C10H13N2O14P3  (cytosol)

45. Nucleoside triphosphate pyrophosphorylase (dttp), EC 3.6.1.19, 3.6.1.9
   H2O + DTTP C10H13N2O14P3 -> H+ + Diphosphate + DTMP C10H13N2O8P  (cytosol)

46. 5'-nucleotidase (dTMP), EC 3.1.3.35, 3.1.3.5, 3.1.3.89
   H2O + DTMP C10H13N2O8P -> Phosphate + Thymidine C10H14N2O5  (cytosol)

47. Thymidine kinase (ATP:thymidine), EC 2.7.1.145, 2.7.1.21
   ATP C10H12N5O13P3 + Thymidine C10H14N2O5 -> H+ + ADP C10H12N5O10P2 + DTMP C10H13N2O8P  (cytosol)

48. Nucleoside-diphosphate kinase (ATP:dUDP), EC 2.7.4.6
   ATP C10H12N5O13P3 + DUDP C9H11N2O11P2 <-> ADP C10H12N5O10P2 + DUTP C9H11N2O14P3  (cytosol)

49. Ribonucleoside-triphosphate reductase (UTP) (flavodoxin)
   UTP C9H11N2O15P3 + Flavodoxin (reduced) - obsolete -> H2O + DUTP C9H11N2O14P3 + Flavodoxin (oxidized) - obsolete  (cytosol)

50. UTP diphosphohydrolase, EC 3.6.1.5
   2 H2O + UTP C9H11N2O15P3 -> 2 H+ + 2 Phosphate + UMP C9H11N2O9P  (cytosol)

51. Ribonucleoside-diphosphate reductase (UDP), EC 1.17.4.1
   UDP C9H11N2O12P2 + Reduced thioredoxin -> H2O + Oxidized thioredoxin + DUDP C9H11N2O11P2  (cytosol)

52. Ribonucleoside-diphosphate reductase (UDP) (glutaredoxin)
   UDP C9H11N2O12P2 + Glutaredoxin (reduced) -> H2O + DUDP C9H11N2O11P2 + Glutaredoxin (oxidized)  (cytosol)

53. Uridine kinase (GTP:Uridine), EC 2.7.1.48
   GTP C10H12N5O14P3 + Uridine -> H+ + UMP C9H11N2O9P + GDP C10H12N5O11P2  (cytosol)

54. Adenine phosphoribosyltransferase, EC 2.4.2.7, 2.4.2.8
   Adenine + 5-Phospho-alpha-D-ribose 1-diphosphate -> AMP C10H12N5O7P + Diphosphate  (cytosol)

55. 5'-nucleotidase (IMP), EC 3.1.3.5, 3.1.3.99
   H2O + IMP C10H11N4O8P -> Phosphate + Inosine  (cytosol)

56. Inosine hydrolase, EC 3.2.2.1, 3.2.2.2, 3.2.2.8
   H2O + Inosine -> Hypoxanthine + D-Ribose  (cytosol)

57. Insosine kinase, EC 2.7.1.73
   ATP C10H12N5O13P3 + Inosine -> H+ + ADP C10H12N5O10P2 + IMP C10H11N4O8P  (cytosol)

58. AMP nucleosidase, EC 3.2.2.4
   H2O + AMP C10H12N5O7P -> Adenine + Alpha-D-Ribose 5-phosphate  (cytosol)

59. Ap4A hydrolase, EC 3.6.1.41
   H2O + P1,P4-Bis(5'-adenosyl) tetraphosphate -> 2 H+ + 2 ADP C10H12N5O10P2  (cytosol)

60. Ap5A hydrolase, EC 3.6.1.61
   H2O + P1,P5-Bis(5'-adenosyl) pentaphosphate -> 2 H+ + ATP C10H12N5O13P3 + ADP C10H12N5O10P2  (cytosol)

61. ATP amine hydrolysis (spontaneous), EC 3.5.4.17, 3.5.4.18
   H+ + H2O + ATP C10H12N5O13P3 -> Ammonium + ITP C10H11N4O14P3  (cytosol)

62. Adentylate kinase (ITP)
   AMP C10H12N5O7P + ITP C10H11N4O14P3 <-> ADP C10H12N5O10P2 + IDP C10H11N4O11P2  (cytosol)

63. Pyruvate kinase(2), EC 2.7.1.40
   Pyruvate + ITP C10H11N4O14P3 <-> H+ + IDP C10H11N4O11P2 + Phosphoenolpyruvate  (cytosol)

64. Pyruvate kinase(3), EC 2.7.1.40
   Pyruvate + ntp <-> H+ + Phosphoenolpyruvate + ndp  (cytosol)

65. Nucleoside-triphosphatase (ITP), EC 3.6.1, 3.6.1.5
   H2O + ITP C10H11N4O14P3 -> H+ + Phosphate + IDP C10H11N4O11P2  (cytosol)

66. Nucleoside triphosphate pyrophosphorylase (itp), EC 3.6.1.-, 3.6.1.8, 3.6.1.9
   H2O + ITP C10H11N4O14P3 -> H+ + Diphosphate + IMP C10H11N4O8P  (cytosol)

67. Gp4G hydrolase
   H2O + P1,P4-Bis(5'-guanosyl) tetraphosphate -> 2 H+ + 2 GDP C10H12N5O11P2  (cytosol)

68. GTP diphosphohydrolase, EC 3.6.1.5
   2 H2O + GTP C10H12N5O14P3 -> 2 H+ + 2 Phosphate + GMP C10H12N5O8P  (cytosol)

69. GTP amine hydrolysis (spontaneous)
   H+ + H2O + GTP C10H12N5O14P3 -> Ammonium + XTP  (cytosol)

70. Nucleoside-triphosphatase (XTP), EC 3.6.1
   H2O + XTP -> H+ + Phosphate + XDP  (cytosol)

71. Nucleoside triphosphate pyrophosphorylase (xtp), EC 3.6.1.-, 3.6.1.66
   H2O + XTP -> H+ + Diphosphate + Xanthosine 5'-phosphate  (cytosol)

72. Guanylate cyclase, EC 4.6.1.1, 4.6.1.2
   GTP C10H12N5O14P3 -> Diphosphate + 3',5'-Cyclic GMP  (cytosol)

73. 3',5'-cyclic-nucleotide phosphodiesterase, EC 3.1.4.17, 3.1.4.35
   H2O + 3',5'-Cyclic GMP -> H+ + GMP C10H12N5O8P  (cytosol)

74. Nucleoside-diphosphate kinase (ATP:GDP), EC 2.7.4.6
   ATP C10H12N5O13P3 + GDP C10H12N5O11P2 <-> ADP C10H12N5O10P2 + GTP C10H12N5O14P3  (cytosol)

75. Nicotinate-nucleotide adenylyltransferase, EC 2.7.7.1, 2.7.7.18
   H+ + ATP C10H12N5O13P3 + Nicotinate D-ribonucleotide -> Diphosphate + Deamino-NAD+  (cytosol)

76. 5'-nucleotidase (AMP), EC 3.1.3.5
   H2O + AMP C10H12N5O7P -> Phosphate + Adenosine  (cytosol)

77. Adenosine deaminase, EC 3.5.4.4
   H+ + H2O + Adenosine -> Ammonium + Inosine  (cytosol)

78. Adenosine kinase, EC 2.7.1.20, 2.7.1.74
   ATP C10H12N5O13P3 + Adenosine -> H+ + ADP C10H12N5O10P2 + AMP C10H12N5O7P  (cytosol)

79. Nucleoside-triphosphatase (GTP), EC 3.6.1.15, 3.6.1.5, 3.6.5.1
   H2O + GTP C10H12N5O14P3 -> H+ + Phosphate + GDP C10H12N5O11P2  (cytosol)

80. Nucleoside triphosphate pyrophosphorylase (atp), EC 3.6.1.8, 3.6.1.9
   H2O + ATP C10H12N5O13P3 -> H+ + AMP C10H12N5O7P + Diphosphate  (cytosol)

81. Nucleoside triphosphate tripolyhydrolase
   H2O + GTP C10H12N5O14P3 -> Inorganic triphosphate + Guanosine  (cytosol)

82. Ribonucleoside-diphosphate reductase (ADP), EC 1.17.4.1
   ADP C10H12N5O10P2 + Reduced thioredoxin -> H2O + Oxidized thioredoxin + DADP C10H12N5O9P2  (cytosol)

83. Nucleoside-diphosphate kinase (ATP:dADP), EC 2.7.4.6
   ATP C10H12N5O13P3 + DADP C10H12N5O9P2 <-> ADP C10H12N5O10P2 + DATP C10H12N5O12P3  (cytosol)

84. DATP amine hydrolysis (spontaneous)
   H+ + H2O + DATP C10H12N5O12P3 -> Ammonium + DITP(4-)  (cytosol)

85. Nucleoside-triphosphatase (dITP)
   H2O + DITP(4-) -> H+ + Phosphate + DIDP; 2'-deoxyinosine-5'-diphosphate(3-)  (cytosol)

86. Nucleoside triphosphate pyrophosphorylase (ditp), EC 3.6.1.-, 3.6.1.66
   H2O + DITP(4-) -> H+ + Diphosphate + DIMP C10H12N4O7P  (cytosol)

87. 5'-nucleotidase (dIMP)
   H2O + DIMP C10H12N4O7P -> Phosphate + Deoxyinosine  (cytosol)

88. Nucleoside triphosphate pyrophosphorylase (datp), EC 3.6.1.19, 3.6.1.9
   H2O + DATP C10H12N5O12P3 -> H+ + Diphosphate + DAMP C10H12N5O6P  (cytosol)

89. 5'-nucleotidase (dAMP), EC 3.1.3.5, 3.1.3.89
   H2O + DAMP C10H12N5O6P -> Phosphate + Deoxyadenosine  (cytosol)

90. Deoxyadenosine deaminase, EC 3.5.4.4
   H+ + H2O + Deoxyadenosine -> Ammonium + Deoxyinosine  (cytosol)

91. Ribonucleoside-diphosphate reductase (ADP) (glutaredoxin)
   ADP C10H12N5O10P2 + Glutaredoxin (reduced) -> H2O + DADP C10H12N5O9P2 + Glutaredoxin (oxidized)  (cytosol)

92. Ribonucleoside-diphosphate reductase (GDP), EC 1.17.4.1
   Reduced thioredoxin + GDP C10H12N5O11P2 -> H2O + Oxidized thioredoxin + DGDP C10H12N5O10P2  (cytosol)

93. Deoxyguanylate kinase (dGMP:ATP), EC 2.7.4.12, 2.7.4.13, 2.7.4.8
   ATP C10H12N5O13P3 + DGMP C10H12N5O7P <-> ADP C10H12N5O10P2 + DGDP C10H12N5O10P2  (cytosol)

94. Nucleoside-diphosphate kinase (ATP:dGDP), EC 2.7.4.6
   ATP C10H12N5O13P3 + DGDP C10H12N5O10P2 <-> ADP C10H12N5O10P2 + DGTP C10H12N5O13P3  (cytosol)

95. Nucleoside triphosphate pyrophosphorylase (dgtp), EC 3.6.1.-, 3.6.1.19, 3.6.1.9
   H2O + DGTP C10H12N5O13P3 -> H+ + Diphosphate + DGMP C10H12N5O7P  (cytosol)

96. 5'-nucleotidase (dGMP), EC 3.1.3.5, 3.1.3.89
   H2O + DGMP C10H12N5O7P -> Phosphate + Deoxyguanosine  (cytosol)

97. Nucleoside triphosphate tripolyhydrolase, EC 3.1.5.1
   H2O + DGTP C10H12N5O13P3 -> Inorganic triphosphate + Deoxyguanosine  (cytosol)

98. Ribonucleoside-diphosphate reductase (GDP) (glutaredoxin)
   GDP C10H12N5O11P2 + Glutaredoxin (reduced) -> H2O + DGDP C10H12N5O10P2 + Glutaredoxin (oxidized)  (cytosol)

99. Ribonucleoside triphosphate reductase  ATP, EC 1.17.4.2
   ATP C10H12N5O13P3 + Reduced thioredoxin -> H2O + Oxidized thioredoxin + DATP C10H12N5O12P3  (cytosol)

100. Ribonucleoside-triphosphate reductase (ATP) (flavodoxin)
   ATP C10H12N5O13P3 + Flavodoxin (reduced) - obsolete -> H2O + DATP C10H12N5O12P3 + Flavodoxin (oxidized) - obsolete  (cytosol)

101. Ribonucleoside triphosphate reductase  GTP, EC 1.17.4.2
   GTP C10H12N5O14P3 + Reduced thioredoxin -> H2O + Oxidized thioredoxin + DGTP C10H12N5O13P3  (cytosol)

102. Ribonucleoside-triphosphate reductase (GTP) (flavodoxin)
   GTP C10H12N5O14P3 + Flavodoxin (reduced) - obsolete -> H2O + DGTP C10H12N5O13P3 + Flavodoxin (oxidized) - obsolete  (cytosol)

103. CMP nucleosidase, EC 3.2.2.10
   H2O + CMP C9H12N3O8P -> Alpha-D-Ribose 5-phosphate + Cytosine  (cytosol)

104. Cytosine deaminase, EC 3.5.4.1
   H+ + H2O + Cytosine -> Ammonium + Uracil  (cytosol)

105. Cytidine deaminase, EC 3.5.4.5
   H+ + H2O + Cytidine -> Ammonium + Uridine  (cytosol)

106. ATP:cytidine 5'-phosphotransferase, EC 2.7.1.213, 2.7.1.48
   ATP C10H12N5O13P3 + Cytidine -> H+ + ADP C10H12N5O10P2 + CMP C9H12N3O8P  (cytosol)

107. Cytidylate kinase (CMP), EC 2.7.4.14, 2.7.4.25
   ATP C10H12N5O13P3 + CMP C9H12N3O8P <-> ADP C10H12N5O10P2 + CDP C9H12N3O11P2  (cytosol)

108. Nucleoside-diphosphate kinase (ATP:CDP), EC 2.7.4.6
   ATP C10H12N5O13P3 + CDP C9H12N3O11P2 <-> ADP C10H12N5O10P2 + CTP C9H12N3O14P3  (cytosol)

109. Nucleoside-triphosphatase (CTP), EC 3.6.1.15, 3.6.1.5
   H2O + CTP C9H12N3O14P3 -> H+ + Phosphate + CDP C9H12N3O11P2  (cytosol)

110. Ribonucleoside-diphosphate reductase (CDP), EC 1.17.4.1
   Reduced thioredoxin + CDP C9H12N3O11P2 -> H2O + Oxidized thioredoxin + DCDP C9H12N3O10P2  (cytosol)

111. Cytidylate kinase (dCMP), EC 2.7.4.13, 2.7.4.14, 2.7.4.25
   ATP C10H12N5O13P3 + DCMP C9H12N3O7P <-> ADP C10H12N5O10P2 + DCDP C9H12N3O10P2  (cytosol)

112. Nucleoside-diphosphate kinase (ATP:dCDP), EC 2.7.4.6
   ATP C10H12N5O13P3 + DCDP C9H12N3O10P2 <-> ADP C10H12N5O10P2 + DCTP C9H12N3O13P3  (cytosol)

113. DCTP deaminase, EC 3.5.4.13
   H+ + H2O + DCTP C9H12N3O13P3 -> Ammonium + DUTP C9H11N2O14P3  (cytosol)

114. Nucleoside triphosphate pyrophosphorylase (dctp), EC 3.6.1.12, 3.6.1.65, 3.6.1.9
   H2O + DCTP C9H12N3O13P3 -> H+ + Diphosphate + DCMP C9H12N3O7P  (cytosol)

115. 5'-nucleotidase (dCMP), EC 3.1.3.5, 3.1.3.89
   H2O + DCMP C9H12N3O7P -> Phosphate + Deoxycytidine  (cytosol)

116. Deoxycytidine deaminase, EC 3.5.4.5
   H+ + H2O + Deoxycytidine -> Ammonium + Deoxyuridine  (cytosol)

117. Ribonucleoside-diphosphate reductase (CDP) (glutaredoxin)
   CDP C9H12N3O11P2 + Glutaredoxin (reduced) -> H2O + DCDP C9H12N3O10P2 + Glutaredoxin (oxidized)  (cytosol)

118. Nucleoside triphosphate pyrophosphorylase (ctp), EC 3.6.1.65, 3.6.1.8, 3.6.1.9
   H2O + CTP C9H12N3O14P3 -> H+ + Diphosphate + CMP C9H12N3O8P  (cytosol)

119. 5'-nucleotidase (CMP), EC 3.1.3.5, 3.1.3.91
   H2O + CMP C9H12N3O8P -> Phosphate + Cytidine  (cytosol)

120. Cytidine kinase (GTP), EC 2.7.1.213, 2.7.1.48
   GTP C10H12N5O14P3 + Cytidine -> H+ + CMP C9H12N3O8P + GDP C10H12N5O11P2  (cytosol)

121. Ribonucleoside triphosphate reductase  CTP, EC 1.17.4.2
   Reduced thioredoxin + CTP C9H12N3O14P3 -> H2O + Oxidized thioredoxin + DCTP C9H12N3O13P3  (cytosol)

122. Ribonucleoside-triphosphate reductase (CTP) (flavodoxin)
   CTP C9H12N3O14P3 + Flavodoxin (reduced) - obsolete -> H2O + DCTP C9H12N3O13P3 + Flavodoxin (oxidized) - obsolete  (cytosol)

Subsystem: Nucleotide Salvage Pathway